One subsystem of Carnobacterium_maltaromaticum_S47_bc42_testmultiplegenomes (TheMEMOLab/SalmonMicrobialGenomeAtlas_SMGA), a genome-scale metabolic model of Carnobacterium maltaromaticum: 3 reactions and 2 genes.

1. ATP:(R)-Glycerate 3-Phosphotransferase Ec:2.7.1.31
   ATP + D-glycerate -> 3-Phospho-D-glycerate + ADP + H+  (cytosol)
   Genes: Carnobacterium_maltaromaticum_S47_bc42__testmultiplegenomes.RAST.CDS.2792

2. Isocitrate:NADP+ Oxidoreductase (Decarboxylating) Ec:1.1.1.42
   Isocitrate + NADP+ <-> oxalatosuccinate(3-) + H+ + NADPH  (cytosol)
   Genes: Carnobacterium_maltaromaticum_S47_bc42__testmultiplegenomes.RAST.CDS.1604

3. Oxalosuccinate:NADP+ Oxidoreductase (Decarboxylating) Ec:1.1.1.42
   oxalatosuccinate(3-) + H+ -> 2-Oxoglutarate + CO2  (cytosol)
   Genes: Carnobacterium_maltaromaticum_S47_bc42__testmultiplegenomes.RAST.CDS.1604

Genes: Carnobacterium_maltaromaticum_S47_bc42__testmultiplegenomes.RAST.CDS.1604, Carnobacterium_maltaromaticum_S47_bc42__testmultiplegenomes.RAST.CDS.2792

Subsystem: Unassigned